Vitamin B2 metabolism in Clostridioides difficile M120
Subsystem of AGORA2 Clostridioides difficile M120, a genome-scale metabolic model of Clostridioides difficile M120, version 2.01. It holds 12 reactions and 13 genes.

reaction | equation | compartment | EC | gene rule | PMID
3,4-Dihydroxy-2-butanone-4-phosphate synthase | D-ribulose 5-phosphate(2-) => 3,4-dihydroxy-2-butanone 4-phosphate + Formate + H+ | cytosol | 4.1.99.12 | 699035.5.1710_6.peg | -
riboflavin synthase | 4-(1-D-Ribitylamino)-5-aminouracil + 3,4-dihydroxy-2-butanone 4-phosphate => 6,7-Dimethyl-8-(1-D-ribityl)lumazine + 2 H2O + phosphate | cytosol | 2.5.1.9 | 699035.5.1709_8.peg | -
riboflavin synthase | 2 6,7-Dimethyl-8-(1-D-ribityl)lumazine => 4-(1-D-Ribitylamino)-5-aminouracil + Riboflavin | cytosol | 2.5.1.9 | 699035.5.1711_10.peg | -
Riboflavin Kinase | ATP + Riboflavin => ADP + FMN + H+ | cytosol | 2.7.1.26 | 699035.5.1306_17_19.peg | -
FMN Adenylyltransferase | ATP + FMN + H+ => FAD + Diphosphate | cytosol | 2.7.7.2 | 699035.5.1306_17_19.peg | -
diaminohydroxyphosphoribosylaminopryrimidine deaminase (25drapp) | 2,5-Diamino-6-(ribosylamino)-4-(3H)-pyrimidinone 5-phosphate + H2O + H+ => 5-Amino-6-(5-phosphoribosylamino)uracil + Ammonium | cytosol | 3.5.4.26 | 699035.5.1712_2_5.peg | -
5-amino-6-(5-phosphoribosylamino)uracil reductase | 5-Amino-6-(5-phosphoribosylamino)uracil + H+ + NADPH => 5-Amino-6-(5-phosphoribitylamino)uracil + NADP+ | cytosol | 1.1.1.193 | 699035.5.1712_2_5.peg | -
pyrimidine phosphatase | 5-Amino-6-(5-phosphoribitylamino)uracil + H2O => 4-(1-D-Ribitylamino)-5-aminouracil + phosphate | cytosol | 3.1.3.- | - | -
GTP cyclohydrolase II | GTP + 3 H2O => 2,5-Diamino-6-hydroxy-4-(5-phosphoribosylamino)-pyrimidine + Formate + 2 H+ + Diphosphate | cytosol | 3.5.4.25 | 699035.5.1710_6.peg | -
diaminohydroxyphosphoribosylaminopyrimidine deaminase | 2,5-Diamino-6-hydroxy-4-(5-phosphoribosylamino)-pyrimidine + H2O + H+ => 5-Amino-6-(5-phosphoribosylamino)uracil + Ammonium | cytosol | 3.5.4.26 | (CDIFFM120_RS09300 and CDIFFM120_RS09300) or (CDIFFM120_RS11340 or CDIFFM120_RS16775) | -
GTP diphosphokinase | ATP + GTP => AMP + Guanosine 3-diphosphate 5-triphosphate + H+ | cytosol | 2.7.6.5 | CDIFFM120_RS14825 or (CDIFFM120_RS02325 or WP_003420394.1 or KNZ77_RS02330) | -
5-Nucleotidase (dTMP) | H2O + NMN => phosphate + N-Ribosylnicotinamide | cytosol | 3.1.3.35, 3.1.3.5, 3.1.3.89 | CDIFFM120_RS13715 | -